One subsystem of Path2Models BMID000000141789, a genome-scale metabolic model of Helicobacter pylori (strain HPAG1): 2 reactions.
The model assigns no subsystems; reactions are grouped by the KEGG pathway of their KEGG reaction, so a group may be only a fragment of its pathway. Arrows are two-way because the pipeline did not curate directions.

- Geranyl diphosphate + H2O <-> diphosphate(3-) + (S)-linalool in the intracellular. geranyl-diphosphate diphosphate-lyase [(3S)-linalool-forming] (EC 4.2.3.-, 4.2.3.25), no gene assigned.
- Geranyl diphosphate + H2O <-> diphosphate(3-) + (R)-linalool in the intracellular. geranyl-diphosphate diphosphate-lyase [(3R)-linalool-forming] (EC 4.2.3.26), no gene assigned.

Subsystem: Monoterpenoid biosynthesis